One subsystem of Roseibacterium-elongatum (paromita98/RECONSTRUCTION-OF-GENOME-SCALE-METABOLIC-MODEL), a genome-scale metabolic model of Roseicyclus elongatus: 3 reactions and 2 genes.

reaction | equation | compartment | EC | gene rule | PMID
L-serine ammonia-lyase | L-Serine -> Pyruvate + NH3 | cytosol | 4.3.1.17, 4.2.1.13 | - | -
alanine racemase | L-Alanine <-> D-Alanine | cytosol | 5.1.1.10, 5.1.1.1 | NZ_CP004372_1_2399588_2398569 | -
L-threonine ammonia-lyase (2-oxobutanoate-forming) | L-Threonine -> NH3 + 2-Oxobutyrate | cytosol | 4.3.1.19, 4.2.1.16 | NZ_CP004372_1_1139499_1140656 | -

Subsystem: PWY-8443